Reactions with no subsystem in an organism or community that the file does not name
Subsystem of NT5003 (franciscozorrilla/melanie_screen_GEMs), a genome-scale metabolic model of an organism or community that the file does not name. It holds 17 reactions and 14 genes.

- H+ + Nicotinamide adenine dinucleotide - reduced + Ammonium + Pyruvate → L-Alanine + H2O + Nicotinamide adenine dinucleotide in the cytosol. L-alanine dehydrogenase (EC 1.4.1.1), encoded by NZ_CP069563_1_1565.
- 0.000215957 10-Formyltetrahydrofolate + 0.497466 L-Alanine + 0.000215957 S-Adenosyl-L-methionine + 0.286451 L-Arginine + 0.233442 L-Asparagine + 0.233442 L-Aspartate + 52.4155 ATP + 0.00504062 Calcium + 0.00504062 Chloride + 0.000557809 Coenzyme A + 9.68419e-05 Co2+ + 0.129292 CTP + 0.000686609 Cu2+ + 0.0886878 L-Cysteine + 0.0253397 DATP + 0.0261638 DCTP + 0.0261638 DGTP + 0.0253397 DTTP + 0.000215957 Flavin adenine dinucleotide oxidized + 0.00650293 Fe2+ + 0.00756142 Fe3+ + 0.254849 L-Glutamine + 0.254849 L-Glutamate + 0.59329 Glycine + 0.208303 GTP + 47.0666 H2O + 0.0917461 L-Histidine + 0.281354 L-Isoleucine + 0.189029 Potassium + 0.436303 L-Leucine + 0.332324 L-Lysine + 0.148832 L-Methionine + 0.00840103 Magnesium + 0.000215957 5,10-Methylenetetrahydrofolate + 0.000669178 Mn2+ + 9.68419e-05 Menaquinol 8 + 0.00177318 Nicotinamide adenine dinucleotide + 0.000432883 Nicotinamide adenine dinucleotide phosphate + 0.179414 L-Phenylalanine + 0.214074 L-Proline + 0.000215957 Pyridoxal 5'-phosphate + 0.000215957 Riboflavin + 0.208977 L-Serine + 0.004201 Sulfate + 0.000215957 5,6,7,8-Tetrahydrofolate + 0.000215957 Thiamine diphosphate + 0.245675 L-Threonine + 0.0550478 L-Tryptophan + 0.133541 L-Tyrosine + 0.0968419 Undecaprenyl-diphospho-N-acetylmuramoyl-(N-acetylglucosamine)-L-ala-D-glu-meso-2,6-diaminopimeloyl-D-ala-D-ala + 0.139553 UTP + 0.409798 L-Valine + 0.000330231 Zinc → 52.2462 ADP + 52.2462 H+ + 52.242 Phosphate + 0.749462 Diphosphate in the cytosol. Biomass reaction, no gene assigned.
- Reduced FMN + Nicotinamide adenine dinucleotide phosphate → FMN + H+ + Nicotinamide adenine dinucleotide phosphate - reduced in the cytosol. NAD(P)H-flavin oxidoreductase (EC 1.5.1.39), encoded by NZ_CP069563_1_118.
- H+ + Nicotinamide adenine dinucleotide phosphate - reduced + Flavodoxin (oxidized) - obsolete → Nicotinamide adenine dinucleotide phosphate + Flavodoxin (reduced) - obsolete in the cytosol. Flavodoxin reductase (NADPH) (EC 1.19.1.1, 1.19.1.), encoded by NZ_CP069563_1_118 or NZ_CP069563_1_2844.
- Oxidized glutathione + 2 H2O ⇌ 2 Reduced glutathione + Hydrogen peroxide in the extracellular space. Glutathione peroxidase, encoded by NZ_CP069563_1_3413.
- 5-Formamido-1-(5-phospho-D-ribosyl)imidazole-4-carboxamide → H2O + IMP in the cytosol. IMP cyclohydrolase (EC 3.5.4.10), encoded by NZ_CP069563_1_3204.
- D-Glucosamine 6-phosphate → D-Glucosamine 1-phosphate in the cytosol. Phosphoglucosamine mutase (EC 5.4.2.10), no gene assigned.
- 3-Phospho-D-glyceroyl phosphate + ADP ⇌ 3-Phospho-D-glycerate + ATP in the cytosol. Phosphoglycerate kinase, encoded by NZ_CP069563_1_3990.
- 3-Phospho-D-glycerate ⇌ D-Glycerate 2-phosphate in the cytosol. Phosphoglycerate mutase (EC 5.4.2.12), encoded by NZ_CP069563_1_2554.
- 2 Reduced glutathione + S-Sulfo-L-cysteine ⇌ L-Cysteine + Oxidized glutathione + H+ + Sulfite in the cytosol. SCYSSL, no gene assigned.
- D-Fructose → D-Glucose in the cytosol. Xylose isomerase (EC 5.3.1.5), encoded by NZ_CP069563_1_533.
- 2 S-Adenosyl-L-methionine + Coproporphyrinogen III + 2 Nicotinamide adenine dinucleotide phosphate - reduced + 2 Ferredoxin (oxidized form 4:2) → 2 CO2 + 2 5'-Deoxyadenosine + 2 H+ + 2 L-Methionine + 2 Nicotinamide adenine dinucleotide phosphate + Protoporphyrinogen IX + 2 Ferredoxin (reduced form 4:2) in the cytosol. Oxygen Independent coproporphyrinogen-III oxidase, encoded by NZ_CP069563_1_3428.
- H+ + Nicotinamide adenine dinucleotide - reduced + 2 Nicotinamide adenine dinucleotide phosphate + Ferredoxin (reduced form 4:2) → Nicotinamide adenine dinucleotide + 2 Nicotinamide adenine dinucleotide phosphate - reduced + Ferredoxin (oxidized form 4:2) in the cytosol. Ferredoxin : nadp reductase, encoded by NZ_CP069563_1_1918.
- Coenzyme A + Pyruvate + Ferredoxin (oxidized form 4:2) ⇌ Acetyl-CoA + CO2 + H+ + Ferredoxin (reduced form 4:2) in the cytosol. Pyruvate synthase, encoded by NZ_CP069563_1_3931.
- 16 ATP + 16 H2O + 4 Ferredoxin (reduced form 4:2) + Nitrogen → 16 ADP + 6 H+ + H2 + 2 Ammonium + 16 Phosphate + 4 Ferredoxin (oxidized form 4:2) in the cytosol. Nitrogenase, encoded by NZ_CP069563_1_2138 or NZ_CP069563_1_793.
- L-Glutamate + Mercaptopyruvate → 2-Oxoglutarate + L-Cysteine in the cytosol. Cysteine transaminase irreversible (EC 2.6.1.3), no gene assigned.
- LL-2,6-Diaminoheptanedioate + 2-Oxoglutarate → L-Glutamate + H+ + H2O + 2,3,4,5-Tetrahydrodipicolinate in the cytosol. LL-diaminopimelate aminotransferase (EC 2.6.1.83), encoded by NZ_CP069563_1_142.